Phenylalanine metabolism in Homo sapiens
Subsystem of ecModel (SysBioChalmers/EnzymeConstrained_humanModels), a genome-scale metabolic model of Homo sapiens. It holds 13 reactions and 3 genes.

reaction | equation | compartment | EC | gene rule | PMID
Hydroxylation of 3- (3-Hydroxyphenyl)Propionate | H+ + NADPH + O2 + 3-(3-Hydroxy-Phenyl)Propionate -> H2O + NADP+ + 3-(3-Hydroxy-Phenyl)Propionate Hydroxy Derivative | cytosol | 3.1.1.4 | - | -
Glucuronidation of 3- (3-Hydroxyphenyl)Propionate Hydroxy Derivative | UDP-glucuronate + 3-(3-Hydroxy-Phenyl)Propionate Hydroxy Derivative -> H+ + UDP + 3-(3-Hydroxy-Phenyl)Propionate Hydroxy Derivative Glucuronide | cytosol | - | - | -
Phenylacetate Coenzyme A Ligase, Mitochondrial | ATP + CoA + phenylacetate -> AMP + PPi + phenylacetyl-CoA | mitochondria | - | - | -
Glycine-N-Acetyltransferase (No1) | glycine [mitochondria] + phenylacetyl-CoA [mitochondria] + 8.6806e-05 prot_Q6IB77 [extracellular] -> CoA [mitochondria] + H+ [mitochondria] + Phenylacetylglycine [mitochondria] | several | - | GLYAT | -
Glycine-N-Acetyltransferase (reversible) (No1) | CoA [mitochondria] + H+ [mitochondria] + Phenylacetylglycine [mitochondria] + 2.1411e-05 prot_Q6IB77 [extracellular] -> glycine [mitochondria] + phenylacetyl-CoA [mitochondria] | several | - | GLYAT | -
Formation of Phenyl-Lactate | NAD+ + Phenyllactate -> H+ + NADH + phenylpyruvate | cytosol | 1.1.1.28 | - | -
Formation of Phenyl-Lactate (reversible) | H+ + NADH + phenylpyruvate -> NAD+ + Phenyllactate | cytosol | 1.1.1.28 | - | -
Phenylalanine Transaminase, Mitochondrial (arm) | AKG + phenylalanine -> pmet_PHETA1m | mitochondria | - | GOT2 or TAT | -
Phenylalanine Transaminase, Mitochondrial (No1) | 6.3131e-07 prot_P00505 [extracellular] + pmet_PHETA1m [mitochondria] -> glutamate [mitochondria] + phenylpyruvate [mitochondria] | several | - | GOT2 | -
Phenylalanine Transaminase, Mitochondrial (reversible) (arm) | glutamate + phenylpyruvate -> pmet_PHETA1m_REV | mitochondria | - | GOT2 or TAT | -
Phenylalanine Transaminase, Mitochondrial (reversible) (No1) | 2.5253e-06 prot_P00505 [extracellular] + pmet_PHETA1m_REV [mitochondria] -> AKG [mitochondria] + phenylalanine [mitochondria] | several | - | GOT2 | -
Phenylalanine Transaminase, Mitochondrial (reversible) (No2) | 0.00010443 prot_P17735 [extracellular] + pmet_PHETA1m_REV [mitochondria] -> AKG [mitochondria] + phenylalanine [mitochondria] | several | - | TAT | -
Phenylalanine Transaminase, Mitochondrial (No2) | 3.3467e-06 prot_P17735 [extracellular] + pmet_PHETA1m [mitochondria] -> glutamate [mitochondria] + phenylpyruvate [mitochondria] | several | - | TAT | -

Genes: GOT2, TAT, GLYAT